One subsystem of Lactobacillus paracollinoides DSM 15502 = JCM 11969 (Tjmoutinho/Lactobacillus), a genome-scale metabolic model of Secundilactobacillus paracollinoides DSM 15502 = JCM 11969: 11 reactions and 9 genes.
The model file names no subsystems; reactions are grouped by the subsystem or pathway that their identifiers have in BiGG, VMH, KEGG or MetaCyc, so a group may be only a fragment of its pathway.

reaction | equation | compartment | EC | gene rule | PMID
2-amino-4-hydroxy-6-(D-erythro-1,2,3-trihydroxypropyl)-7,8-dihydropteridine glycolaldehyde-lyase | Dihydroneopterin ⇌ Glycolaldehyde + 6-hydroxymethyl dihydropterin | cytosol | 4.1.2.25 | 1423785_._4_._peg_._286 | -
ATP:2-amino-4-hydroxy-6-hydroxymethyl-7,8-dihydropteridine 6'-pyrophosphotransferase | ATP + 6-hydroxymethyl dihydropterin ⇌ AMP + H+ + 2-Amino-4-hydroxy-6-hydroxymethyl-7-8-dihydropteridinediphosphate | cytosol | 2.7.6.3 | 1423785_._4_._peg_._287 | -
2-amino-4-hydroxy-6-hydroxymethyl-7,8-dihydropteridine-diphosphate:4-aminobenzoate 2-amino-4-hydroxydihydropteridine-6-methenyltransferase | ABEE + 2-Amino-4-hydroxy-6-hydroxymethyl-7-8-dihydropteridinediphosphate → PPi + H+ + Dihydropteroate | cytosol | 2.5.1.15 | 1423785_._4_._peg_._291 or 1423785_._4_._peg_._296 | -
2-amino-4-hydroxy-6-hydroxymethyl-7,8-dihydropteridine:4-aminobenzoate 2-amino-4-hydroxydihydropteridine-6-methenyltransferase | ABEE + 6-hydroxymethyl dihydropterin ⇌ H2O + Dihydropteroate | cytosol | 2.5.1.15 | 1423785_._4_._peg_._291 or 1423785_._4_._peg_._296 | -
7,8-dihydropteroate:L-glutamate ligase (ADP-forming) | ATP + L-Glutamate + Dihydropteroate → ADP + Phosphate + H+ + Dihydrofolate | cytosol | 6.3.2.12, 6.3.2.17 | (1423785_._4_._peg_._2504 or 1423785_._4_._peg_._289) and (1423785_._4_._peg_._2504 or 1423785_._4_._peg_._289) | -
chorismate:L-glutamine aminotransferase | L-Glutamine + Chorismate ⇌ L-Glutamate + ADC | cytosol | 2.6.1.85 | 1423785_._4_._peg_._1352 | -
Tetrahydrofolate:L-glutamate gamma-ligase (ADP-forming) | ATP + L-Glutamate + Tetrahydrofolate → ADP + Phosphate + H+ + THF-L-glutamate | cytosol | 6.3.2.17 | (1423785_._4_._peg_._2504 or 1423785_._4_._peg_._289) and (1423785_._4_._peg_._2504 or 1423785_._4_._peg_._289) | -
GTP 8,9-hydrolase | H2O + GTP → Formamidopyrimidine nucleoside triphosphate | cytosol | 3.5.4.16 | 1423785_._4_._peg_._288 or 1423785_._4_._peg_._3162 | -
formamidopyrimidine nucleoside triphosphate amidohydrolase | H2O + Formamidopyrimidine nucleoside triphosphate ⇌ Formate + H+ + 2,5-Diaminopyrimidine nucleoside triphosphate | cytosol | 3.5.4.16 | 1423785_._4_._peg_._288 or 1423785_._4_._peg_._3162 | -
2,5-Diaminopyrimidine nucleoside triphosphate mutase | 2,5-Diaminopyrimidine nucleoside triphosphate ⇌ 2,5-Diamino-6-(5'-triphosphoryl-3',4'-trihydroxy-2'-oxopentyl)- amino-4-oxopyrimidine | cytosol | 3.5.4.16 | 1423785_._4_._peg_._288 or 1423785_._4_._peg_._3162 | -
2-Amino-4-hydroxy-6-(erythro-1,2,3-trihydroxypropyl) dihydropteridine triphosphate hydrolase | 2,5-Diamino-6-(5'-triphosphoryl-3',4'-trihydroxy-2'-oxopentyl)- amino-4-oxopyrimidine → H2O + 7,8-Dihydroneopterin 3'-triphosphate | cytosol | 3.5.4.16 | 1423785_._4_._peg_._288 or 1423785_._4_._peg_._3162 | -

Subsystem: Folate biosynthesis